Carbon metabolism - Enterobacter sp. R4-368
KEGG pathway enr01200
Organism: Enterobacter sp. R4-368 (Prokaryotes > Bacteria > Enterobacteria > Enterobacter)
Projected from a reference pathway through KEGG orthologs, so not all of it need apply to this organism.
Class: Pathway map

Carbon metabolism is the most basic aspect of life. This map presents an overall view of central carbon metabolism, where the number of carbons is shown for each compound denoted by a circle, excluding a cofactor (CoA, CoM, THF, or THMPT) that is replaced by an asterisk. The map contains carbon utilization pathways of glycolysis (map00010), pentose phosphate pathway (map00030), and citrate cycle (map00020), and six known carbon fixation pathways (map00710 and map00720) as well as some pathways of methane metabolism (map00680). The six carbon fixation pathways are: (1) reductive pentose phosphate cycle (Calvin cycle) in plants and cyanobacteria that perform oxygenic photosynthesis, (2) reductive citrate cycle in photosynthetic green sulfur bacteria and some chemolithoautotrophs, (3) 3-hydroxypropionate bi-cycle in photosynthetic green nonsulfur bacteria, two variants of 4-hydroxybutyrate pathways in Crenarchaeota called (4) hydroxypropionate-hydroxybutyrate cycle and (5) dicarboxylate-hydroxybutyrate cycle, and (6) reductive acetyl-CoA pathway in methanogenic bacteria.

[Pentose phosphate pathway (Pentose phosphate cycle) (module M00004, complete in this genome)]
1. beta-D-Glucose 6-phosphate => D-Glucono-1,5-lactone 6-phosphate. beta-D-Glucose 6-phosphate + NADP+ <=> D-Glucono-1,5-lactone 6-phosphate + NADPH + H+ (R02736, EC 1.1.1.363, 1.1.1.49). Catalysed by glucose-6-phosphate 1-dehydrogenase: H650_04990. Alternatively: beta-D-Glucose 6-phosphate + NAD+ <=> D-Glucono-1,5-lactone 6-phosphate + NADH + H+ (R10907, EC 1.1.1.363). Catalysed by glucose-6-phosphate 1-dehydrogenase: H650_04990.
2. D-Glucono-1,5-lactone 6-phosphate => 6-Phospho-D-gluconate. D-Glucono-1,5-lactone 6-phosphate + H2O <=> 6-Phospho-D-gluconate (R02035, EC 3.1.1.31). Catalysed by 6-phosphogluconolactonase: H650_17890, H650_22540.
3. 6-Phospho-D-gluconate => D-Ribulose 5-phosphate. 6-Phospho-D-gluconate + NADP+ <=> D-Ribulose 5-phosphate + CO2 + NADPH + H+ (R01528, EC 1.1.1.44). Catalysed by 6-phosphogluconate dehydrogenase: H650_05970. Alternatively: 6-Phospho-D-gluconate + NAD+ <=> D-Ribulose 5-phosphate + CO2 + NADH + H+ (R10221, EC 1.1.1.343). Catalysed by 6-phosphogluconate dehydrogenase: H650_05970.
4. D-Ribulose 5-phosphate <=> D-Xylulose 5-phosphate (R01529, EC 5.1.3.1). Catalysed by ribulose-phosphate 3-epimerase: H650_13330.
5. From the product of step 3: D-Ribulose 5-phosphate <=> D-Ribose 5-phosphate. D-Ribose 5-phosphate <=> D-Ribulose 5-phosphate (R01056, EC 5.3.1.6). Catalysed by ribose 5-phosphate isomerase A: H650_10890.
6. D-Ribose 5-phosphate + D-Xylulose 5-phosphate <=> Sedoheptulose 7-phosphate + D-Glyceraldehyde 3-phosphate. Sedoheptulose 7-phosphate + D-Glyceraldehyde 3-phosphate <=> D-Ribose 5-phosphate + D-Xylulose 5-phosphate (R01641, EC 2.2.1.1). Catalysed by transketolase: H650_07365, H650_07370, H650_08085, H650_10935.
7. Sedoheptulose 7-phosphate + D-Glyceraldehyde 3-phosphate <=> D-Erythrose 4-phosphate + D-Fructose 6-phosphate (R08575, EC 2.2.1.2). Catalysed by transaldolase: H650_08080, H650_18970.
8. D-Erythrose 4-phosphate + D-Xylulose 5-phosphate <=> D-Fructose 6-phosphate + D-Glyceraldehyde 3-phosphate. D-Fructose 6-phosphate + D-Glyceraldehyde 3-phosphate <=> D-Erythrose 4-phosphate + D-Xylulose 5-phosphate (R01067, EC 2.2.1.1). Catalysed by transketolase: H650_07365, H650_07370, H650_08085, H650_10935.
9. D-Fructose 6-phosphate <=> alpha-D-Glucose 6-phosphate. alpha-D-Glucose 6-phosphate <=> D-Fructose 6-phosphate (R13199, EC 5.3.1.9). Catalysed by glucose-6-phosphate isomerase: pgi (H650_16760).
10. alpha-D-Glucose 6-phosphate <=> beta-D-Glucose 6-phosphate (R02739, EC 5.3.1.9). Catalysed by glucose-6-phosphate isomerase: pgi.

[Glycolysis (Embden-Meyerhof pathway), glucose => pyruvate (module M00001, complete in this genome)]
1. alpha-D-Glucose => alpha-D-Glucose 6-phosphate. ATP + alpha-D-Glucose <=> ADP + alpha-D-Glucose 6-phosphate (R01786, EC 2.7.1.2). Catalysed by glucokinase: glk (H650_07690).
2. alpha-D-Glucose 6-phosphate <=> D-Fructose 6-phosphate. Reaction R13199 (pgi), as in step 9 of module M00004.
3. D-Fructose 6-phosphate => D-Fructose 1,6-bisphosphate. ATP + D-Fructose 6-phosphate <=> ADP + D-Fructose 1,6-bisphosphate (R00756, EC 2.7.1.11). Catalysed by 6-phosphofructokinase 1: H650_15705.
4. D-Fructose 1,6-bisphosphate <=> Glycerone phosphate + D-Glyceraldehyde 3-phosphate (R01068, EC 4.1.2.13). Catalysed by fructose-bisphosphate aldolase, class II: H650_10915, H650_17195; fructose-bisphosphate aldolase, class I: H650_06255.
5. Glycerone phosphate <=> D-Glyceraldehyde 3-phosphate. D-Glyceraldehyde 3-phosphate <=> Glycerone phosphate (R01015, EC 5.3.1.1). Catalysed by triosephosphate isomerase (TIM): H650_15725.
6. D-Glyceraldehyde 3-phosphate <=> 3-Phospho-D-glyceroyl phosphate. D-Glyceraldehyde 3-phosphate + Orthophosphate + NAD+ <=> 3-Phospho-D-glyceroyl phosphate + NADH + H+ (R01061, EC 1.2.1.12). Catalysed by glyceraldehyde 3-phosphate dehydrogenase (phosphorylating): H650_01060, H650_02255, H650_04505.
7. 3-Phospho-D-glyceroyl phosphate <=> 3-Phospho-D-glycerate. ATP + 3-Phospho-D-glycerate <=> ADP + 3-Phospho-D-glyceroyl phosphate (R01512, EC 2.7.2.3). Catalysed by phosphoglycerate kinase: H650_10920.
8. 3-Phospho-D-glycerate <=> 2-Phospho-D-glycerate. 2-Phospho-D-glycerate <=> 3-Phospho-D-glycerate (R01518, EC 5.4.2.11, 5.4.2.12). Catalysed by 2,3-bisphosphoglycerate-dependent phosphoglycerate mutase: gpmA (H650_22470); 2,3-bisphosphoglycerate-independent phosphoglycerate mutase: H650_14415; 2,3-bisphosphoglycerate-dependent phosphoglycerate mutase: H650_18905.
9. 2-Phospho-D-glycerate <=> Phosphoenolpyruvate. 2-Phospho-D-glycerate <=> Phosphoenolpyruvate + H2O (R00658, EC 4.2.1.11). Catalysed by enolase 1/2/3: eno (H650_20010).
10. Phosphoenolpyruvate => Pyruvate. ATP + Pyruvate <=> ADP + Phosphoenolpyruvate (R00200, EC 2.7.1.40). Catalysed by pyruvate kinase: H650_04125, H650_05000.

[Citrate cycle (TCA cycle, Krebs cycle) (module M00009, complete in this genome)]
1. Acetyl-CoA + Oxaloacetate <=> Citrate. Citrate + CoA <=> Acetyl-CoA + H2O + Oxaloacetate (R00351, EC 2.3.3.1). Catalysed by citrate synthase: gltA (H650_22310).
2. Citrate => Isocitrate. Citrate <=> cis-Aconitate + H2O (R01325, EC 4.2.1.3). Catalysed by aconitate hydratase: H650_01920; aconitate hydratase 2 / 2-methylisocitrate dehydratase: H650_19430. Then: Isocitrate <=> cis-Aconitate + H2O (R01900, EC 4.2.1.3). Catalysed by aconitate hydratase: H650_01920; aconitate hydratase 2 / 2-methylisocitrate dehydratase: H650_19430. Alternatively: Citrate <=> Isocitrate (R01324, EC 4.2.1.3). Catalysed by aconitate hydratase: H650_01920; aconitate hydratase 2 / 2-methylisocitrate dehydratase: H650_19430.
3. Isocitrate => 2-Oxoglutarate. Isocitrate + NADP+ <=> Oxalosuccinate + NADPH + H+ (R01899, EC 1.1.1.42). Catalysed by isocitrate dehydrogenase: H650_24790. Then: Oxalosuccinate <=> 2-Oxoglutarate + CO2 (R00268, EC 1.1.1.42). Catalysed by isocitrate dehydrogenase: H650_24790. Alternatively: Isocitrate + NADP+ <=> 2-Oxoglutarate + CO2 + NADPH + H+ (R00267, EC 1.1.1.42). Catalysed by isocitrate dehydrogenase: H650_24790.
4. 2-Oxoglutarate + Enzyme N6-(lipoyl)lysine => [Dihydrolipoyllysine-residue succinyltransferase] S-succinyldihydrolipoyllysine. 2-Oxoglutarate + Thiamin diphosphate <=> 3-Carboxy-1-hydroxypropyl-ThPP + CO2 (R00621, EC 1.2.4.2). Catalysed by 2-oxoglutarate dehydrogenase E1 component: H650_22335. Then: 3-Carboxy-1-hydroxypropyl-ThPP + Enzyme N6-(lipoyl)lysine <=> [Dihydrolipoyllysine-residue succinyltransferase] S-succinyldihydrolipoyllysine + Thiamin diphosphate (R03316, EC 1.2.4.2). Catalysed by 2-oxoglutarate dehydrogenase E1 component: H650_22335. Alternatively: 2-Oxoglutarate + Enzyme N6-(lipoyl)lysine <=> [Dihydrolipoyllysine-residue succinyltransferase] S-succinyldihydrolipoyllysine + CO2 (R01700, EC 1.2.4.2). Catalysed by 2-oxoglutarate dehydrogenase E1 component: H650_22335.
5. [Dihydrolipoyllysine-residue succinyltransferase] S-succinyldihydrolipoyllysine => Succinyl-CoA + Enzyme N6-(dihydrolipoyl)lysine. Succinyl-CoA + Enzyme N6-(dihydrolipoyl)lysine <=> CoA + [Dihydrolipoyllysine-residue succinyltransferase] S-succinyldihydrolipoyllysine (R02570, EC 2.3.1.61). Catalysed by 2-oxoglutarate dehydrogenase E2 component (dihydrolipoamide succinyltransferase): H650_22340.
6. Enzyme N6-(dihydrolipoyl)lysine => Enzyme N6-(lipoyl)lysine. Enzyme N6-(dihydrolipoyl)lysine + NAD+ <=> Enzyme N6-(lipoyl)lysine + NADH + H+ (R07618, EC 1.8.1.4). Catalysed by dihydrolipoyl dehydrogenase: H650_19415.
7. Succinyl-CoA <=> Succinate. ATP + Succinate + CoA <=> ADP + Orthophosphate + Succinyl-CoA (R00405, EC 6.2.1.5). Catalysed by succinyl-CoA synthetase alpha subunit: H650_22350; succinyl-CoA synthetase beta subunit: sucC (H650_22345).
8. Succinate <=> Fumarate. Quinone + Succinate <=> Hydroquinone + Fumarate (R02164, EC 1.3.5.1). Catalysed by succinate dehydrogenase flavoprotein subunit: sdhA (H650_22325); succinate dehydrogenase iron-sulfur subunit: sdhB (H650_22330); succinate dehydrogenase cytochrome b subunit: sdhC (H650_22315); succinate dehydrogenase membrane anchor subunit: sdhD (H650_22320); succinate dehydrogenase flavoprotein subunit: H650_17450; succinate dehydrogenase iron-sulfur subunit: H650_17445; succinate dehydrogenase subunit C: H650_17440; succinate dehydrogenase subunit D: H650_17435.
9. Fumarate <=> (S)-Malate. (S)-Malate <=> Fumarate + H2O (R01082, EC 4.2.1.2). Catalysed by fumarate hydratase, class I: H650_00995, H650_03855; fumarate hydratase, class II: fumC (H650_03850).
10. (S)-Malate => Oxaloacetate. (S)-Malate + NAD+ <=> Oxaloacetate + NADH + H+ (R00342, EC 1.1.1.37). Catalysed by malate dehydrogenase: H650_12645. Alternatively: (S)-Malate + Quinone <=> Oxaloacetate + Hydroquinone (R00361, EC 1.1.5.4). Catalysed by malate dehydrogenase (quinone): H650_01030, H650_07075.

[Glyoxylate cycle (module M00012, complete in this genome)]
1. Acetyl-CoA + Oxaloacetate <=> Citrate. Reaction R00351 (gltA), as in step 1 of module M00009.
2. Citrate => cis-Aconitate. Reaction R01325 (H650_01920, H650_19430), as in step 2 of module M00009.
3. cis-Aconitate => Isocitrate. Reaction R01900 (H650_01920, H650_19430), as in step 2 of module M00009.
4. Isocitrate => Glyoxylate. Isocitrate <=> Succinate + Glyoxylate (R00479, EC 4.1.3.1). Catalysed by isocitrate/methylisocitrate lyase: H650_16660.
5. Acetyl-CoA + Glyoxylate <=> (S)-Malate. (S)-Malate + CoA <=> Acetyl-CoA + H2O + Glyoxylate (R00472, EC 2.3.3.9). Catalysed by malate synthase: H650_16655.
6. (S)-Malate <=> Oxaloacetate. Reaction R00342 (H650_12645), as in step 10 of module M00009.

[Entner-Doudoroff pathway, glucose-6P => glyceraldehyde-3P + pyruvate (module M00008, complete in this genome)]
1. beta-D-Glucose 6-phosphate => D-Glucono-1,5-lactone 6-phosphate. Reaction R02736 (H650_04990), as in step 1 of module M00004.
2. D-Glucono-1,5-lactone 6-phosphate => 6-Phospho-D-gluconate. Reaction R02035 (H650_17890, H650_22540), as in step 2 of module M00004.
3. 6-Phospho-D-gluconate => 2-Dehydro-3-deoxy-6-phospho-D-gluconate. 6-Phospho-D-gluconate <=> 2-Dehydro-3-deoxy-6-phospho-D-gluconate + H2O (R02036, EC 4.2.1.12). Catalysed by phosphogluconate dehydratase: H650_04985.
4. 2-Dehydro-3-deoxy-6-phospho-D-gluconate <=> D-Glyceraldehyde 3-phosphate + Pyruvate (R05605, EC 4.1.2.14). Catalysed by 2-dehydro-3-deoxyphosphogluconate aldolase / (4S)-4-hydroxy-2-oxoglutarate aldolase: H650_04980.

[Glycine cleavage system (module M00621, complete in this genome)]
1. Glycine + Lipoylprotein <=> [Protein]-S8-aminomethyldihydrolipoyllysine + CO2 (R03425, EC 1.4.4.2). Catalysed by glycine cleavage system P protein (glycine dehydrogenase): H650_10835.
2. [Protein]-S8-aminomethyldihydrolipoyllysine + Tetrahydrofolate <=> Dihydrolipoylprotein + 5,10-Methylenetetrahydrofolate + Ammonia (R04125, EC 2.1.2.10). Catalysed by glycine cleavage system T protein (aminomethyltransferase): gcvT (H650_10845).
3. Dihydrolipoylprotein => Lipoylprotein. Dihydrolipoylprotein + NAD+ <=> Lipoylprotein + NADH + H+ (R03815, EC 1.8.1.4). Catalysed by dihydrolipoyl dehydrogenase: H650_19415.
4. From the substrate of step 2: Glycine + Tetrahydrofolate => Ammonia + 5,10-Methylenetetrahydrofolate. Glycine + Tetrahydrofolate + NAD+ <=> 5,10-Methylenetetrahydrofolate + Ammonia + CO2 + NADH + H+ (R01221, EC 1.4.1.27). Catalysed by glycine cleavage system P protein (glycine dehydrogenase): H650_10835; dihydrolipoyl dehydrogenase: H650_19415; glycine cleavage system T protein (aminomethyltransferase): gcvT; glycine cleavage system H protein: H650_10840.

[Serine biosynthesis, glycerate-3P => serine (module M00020, complete in this genome)]
1. 3-Phospho-D-glycerate => 3-Phosphonooxypyruvate. 3-Phospho-D-glycerate + NAD+ <=> 3-Phosphonooxypyruvate + NADH + H+ (R01513, EC 1.1.1.95). Catalysed by D-3-phosphoglycerate dehydrogenase / 2-oxoglutarate reductase: H650_10880, H650_23965.
2. 3-Phosphonooxypyruvate => O-Phospho-L-serine. O-Phospho-L-serine + 2-Oxoglutarate <=> 3-Phosphonooxypyruvate + L-Glutamate (R04173, EC 2.6.1.52). Catalysed by phosphoserine aminotransferase: H650_23365.
3. O-Phospho-L-serine => L-Serine. O-Phospho-L-serine + H2O <=> L-Serine + Orthophosphate (R00582, EC 3.1.3.3). Catalysed by phosphoserine phosphatase: serB (H650_18865).

[Pyruvate oxidation, pyruvate => acetyl-CoA (module M00307, complete in this genome)]
1. Pyruvate + Thiamin diphosphate => 2-(alpha-Hydroxyethyl)thiamine diphosphate. Pyruvate + Thiamin diphosphate <=> 2-(alpha-Hydroxyethyl)thiamine diphosphate + CO2 (R00014, EC 1.2.4.1). Catalysed by pyruvate dehydrogenase E1 component: aceE (H650_19405).
2. 2-(alpha-Hydroxyethyl)thiamine diphosphate + Enzyme N6-(lipoyl)lysine <=> [Dihydrolipoyllysine-residue acetyltransferase] S-acetyldihydrolipoyllysine + Thiamin diphosphate (R03270, EC 1.2.4.1). Catalysed by pyruvate dehydrogenase E1 component: aceE.
3. [Dihydrolipoyllysine-residue acetyltransferase] S-acetyldihydrolipoyllysine => Acetyl-CoA + Enzyme N6-(dihydrolipoyl)lysine. Acetyl-CoA + Enzyme N6-(dihydrolipoyl)lysine <=> CoA + [Dihydrolipoyllysine-residue acetyltransferase] S-acetyldihydrolipoyllysine (R02569, EC 2.3.1.12). Catalysed by pyruvate dehydrogenase E2 component (dihydrolipoyllysine-residue acetyltransferase): aceF (H650_19410).
Alternative to steps 1-3: Pyruvate => Acetyl-CoA. Pyruvate + CoA + NAD+ <=> Acetyl-CoA + CO2 + NADH + H+ (R00209, EC 1.2.1.104). Catalysed by pyruvate dehydrogenase E1 component: aceE; dihydrolipoyl dehydrogenase: H650_19415; pyruvate dehydrogenase E2 component (dihydrolipoyllysine-residue acetyltransferase): aceF. Alternatively: 2 Reduced ferredoxin + Acetyl-CoA + CO2 + 2 H+ <=> 2 Oxidized ferredoxin + Pyruvate + CoA (R01196, EC 1.2.7.1). Catalysed by pyruvate-ferredoxin/flavodoxin oxidoreductase: H650_02155, H650_03205. Alternatively: Pyruvate + CoA + Oxidized flavodoxin <=> Acetyl-CoA + CO2 + Reduced flavodoxin (R10866, EC 1.2.8.1). Catalysed by pyruvate-ferredoxin/flavodoxin oxidoreductase: H650_02155, H650_03205.
4. Enzyme N6-(dihydrolipoyl)lysine => Enzyme N6-(lipoyl)lysine. Reaction R07618 (H650_19415), as in step 6 of module M00009.

[Cysteine biosynthesis, serine => cysteine (module M00021, complete in this genome)]
1. L-Serine => O-Acetyl-L-serine. L-Serine + Acetyl-CoA <=> O-Acetyl-L-serine + CoA (R00586, EC 2.3.1.30). Catalysed by serine O-acetyltransferase: cysE (H650_14390).
2. O-Acetyl-L-serine + Hydrogen sulfide => L-Cysteine. O-Acetyl-L-serine + Hydrogen sulfide <=> L-Cysteine + Acetate (R00897, EC 2.5.1.47). Catalysed by cysteine synthase: H650_07995.

[Phosphate acetyltransferase-acetate kinase pathway, acetyl-CoA => acetate (module M00579, complete in this genome)]
1. Acetyl-CoA <=> Acetyl phosphate. Acetyl-CoA + Orthophosphate <=> CoA + Acetyl phosphate (R00230, EC 2.3.1.8). Catalysed by phosphate acetyltransferase: H650_07360.
2. Acetyl phosphate <=> Acetate. ATP + Acetate <=> ADP + Acetyl phosphate (R00315, EC 2.7.2.1). Catalysed by acetate kinase: H650_07355.

[Reductive pentose phosphate cycle (Calvin cycle) (module M00165, partly present)]
1. CO2 + D-Ribulose 1,5-bisphosphate => 3-Phospho-D-glycerate. Reaction R00024. No gene is listed for this step.
2. 3-Phospho-D-glycerate <=> 3-Phospho-D-glyceroyl phosphate. Reaction R01512 (H650_10920), as in step 7 of module M00001.
3. 3-Phospho-D-glyceroyl phosphate <=> D-Glyceraldehyde 3-phosphate. Reaction R01061 (H650_01060, H650_02255, H650_04505), as in step 6 of module M00001.
4. D-Glyceraldehyde 3-phosphate <=> Glycerone phosphate. Reaction R01015 (H650_15725), as in step 5 of module M00001.
5. D-Glyceraldehyde 3-phosphate + Glycerone phosphate <=> D-Fructose 1,6-bisphosphate. Reaction R01068 (H650_10915, H650_17195, H650_06255), as in step 4 of module M00001.
6. D-Fructose 1,6-bisphosphate => D-Fructose 6-phosphate. D-Fructose 1,6-bisphosphate + H2O <=> D-Fructose 6-phosphate + Orthophosphate (R00762, EC 3.1.3.11). Catalysed by fructose-1,6-bisphosphatase II: H650_15745; fructose-1,6-bisphosphatase I: H650_17810.
7. D-Fructose 6-phosphate + D-Glyceraldehyde 3-phosphate <=> D-Erythrose 4-phosphate + D-Xylulose 5-phosphate. Reaction R01067 (H650_07365, H650_07370, H650_08085, H650_10935), as in step 8 of module M00004.
8. D-Erythrose 4-phosphate + Glycerone phosphate => Sedoheptulose 1,7-bisphosphate. Sedoheptulose 1,7-bisphosphate <=> Glycerone phosphate + D-Erythrose 4-phosphate (R01829, EC 4.1.2.13). Catalysed by fructose-bisphosphate aldolase, class II: H650_10915, H650_17195; fructose-bisphosphate aldolase, class I: H650_06255.
9. From the product of step 7: D-Erythrose 4-phosphate + D-Fructose 6-phosphate <=> Sedoheptulose 7-phosphate + D-Glyceraldehyde 3-phosphate. Reaction R08575 (H650_08080, H650_18970), as in step 7 of module M00004.
10. From the product of step 8: Sedoheptulose 1,7-bisphosphate => Sedoheptulose 7-phosphate. Reaction R01845. No gene is listed for this step.
11. Sedoheptulose 7-phosphate + D-Glyceraldehyde 3-phosphate <=> D-Ribose 5-phosphate + D-Xylulose 5-phosphate. Reaction R01641 (H650_07365, H650_07370, H650_08085, H650_10935), as in step 6 of module M00004.
12. D-Ribose 5-phosphate <=> D-Ribulose 5-phosphate. Reaction R01056 (H650_10890), as in step 5 of module M00004.
13. From the product of step 11: D-Xylulose 5-phosphate <=> D-Ribulose 5-phosphate. Reaction R01529 (H650_13330), as in step 4 of module M00004.
14. D-Ribulose 5-phosphate => D-Ribulose 1,5-bisphosphate. ATP + D-Ribulose 5-phosphate <=> ADP + D-Ribulose 1,5-bisphosphate (R01523, EC 2.7.1.19). Catalysed by phosphoribulokinase: H650_13245.

[Reductive citrate cycle (Arnon-Buchanan cycle) (module M00173, partly present)]
1. Acetyl-CoA <=> Pyruvate. Reaction R01196 (H650_02155, H650_03205), as in the alternative to steps 1-3 of module M00307. Alternatively: Reaction R10866 (H650_02155, H650_03205), as in the alternative to steps 1-3 of module M00307.
2. Pyruvate => Phosphoenolpyruvate. ATP + Pyruvate + H2O <=> AMP + Phosphoenolpyruvate + Orthophosphate (R00199, EC 2.7.9.2). Catalysed by pyruvate, water dikinase: H650_04225.
3. Phosphoenolpyruvate => Oxaloacetate. Orthophosphate + Oxaloacetate <=> H2O + Phosphoenolpyruvate + CO2 (R00345, EC 4.1.1.31). Catalysed by phosphoenolpyruvate carboxylase: H650_15845.
4. Oxaloacetate <=> (S)-Malate. Reaction R00342 (H650_12645), as in step 10 of module M00009.
5. (S)-Malate <=> Fumarate. Reaction R01082 (H650_00995, H650_03855, fumC), as in step 9 of module M00009.
6. Fumarate <=> Succinate. Reaction R02164 (sdhA, sdhB, sdhC, sdhD, H650_17450, H650_17445, H650_17440, H650_17435), as in step 8 of module M00009.
7. Succinate <=> Succinyl-CoA. Reaction R00405 (H650_22350, sucC), as in step 7 of module M00009.
8. Succinyl-CoA <=> 2-Oxoglutarate. Reaction R01197. No gene is listed for this step.
9. 2-Oxoglutarate <=> Isocitrate. Reaction R00267 (H650_24790), as in step 3 of module M00009.
10. Isocitrate => cis-Aconitate. Reaction R01900 (H650_01920, H650_19430), as in step 2 of module M00009.
11. cis-Aconitate => Citrate. Reaction R01325 (H650_01920, H650_19430), as in step 2 of module M00009.
12. Citrate => (3S)-Citryl-CoA. Reaction R01322. No gene is listed for this step.
13. (3S)-Citryl-CoA => Oxaloacetate + Acetyl-CoA. Reaction R00354. No gene is listed for this step.

[Further reactions]
Acetyl-CoA => Malonyl-CoA. ATP + Acetyl-CoA + HCO3- <=> ADP + Orthophosphate + Malonyl-CoA (R00742, EC 6.4.1.2). Catalysed by acetyl-CoA carboxylase, biotin carboxylase subunit: H650_12760; acetyl-CoA carboxylase carboxyl transferase subunit alpha: H650_19705; acetyl-CoA carboxylase carboxyl transferase subunit beta: H650_07480; acetyl-CoA carboxylase biotin carboxyl carrier protein: H650_12755.
3-Hydroxypropionyl-CoA => Propenoyl-CoA. 3-Hydroxypropionyl-CoA <=> Propenoyl-CoA + H2O (R03045, EC 4.2.1.17). Catalysed by 3-hydroxyacyl-CoA dehydrogenase / enoyl-CoA hydratase / 3-hydroxybutyryl-CoA epimerase: fadJ (H650_07570); 3-hydroxyacyl-CoA dehydrogenase / enoyl-CoA hydratase / 3-hydroxybutyryl-CoA epimerase / enoyl-CoA isomerase: fadB (H650_16365).
(R)-Methylmalonyl-CoA <=> Succinyl-CoA (R00833, EC 5.4.99.2). Catalysed by methylmalonyl-CoA mutase: H650_21240.
Crotonoyl-CoA <=> (S)-3-Hydroxybutanoyl-CoA. (S)-3-Hydroxybutanoyl-CoA <=> Crotonoyl-CoA + H2O (R03026, EC 4.2.1.17). Catalysed by 3-hydroxyacyl-CoA dehydrogenase / enoyl-CoA hydratase / 3-hydroxybutyryl-CoA epimerase: fadJ; 3-hydroxyacyl-CoA dehydrogenase / enoyl-CoA hydratase / 3-hydroxybutyryl-CoA epimerase / enoyl-CoA isomerase: fadB.
(S)-3-Hydroxybutanoyl-CoA <=> Acetoacetyl-CoA. (S)-3-Hydroxybutanoyl-CoA + NAD+ <=> Acetoacetyl-CoA + NADH + H+ (R01975, EC 1.1.1.35). Catalysed by 3-hydroxyacyl-CoA dehydrogenase / enoyl-CoA hydratase / 3-hydroxybutyryl-CoA epimerase: fadJ; 3-hydroxyacyl-CoA dehydrogenase / enoyl-CoA hydratase / 3-hydroxybutyryl-CoA epimerase / enoyl-CoA isomerase: fadB.
Acetoacetyl-CoA <=> Acetyl-CoA. 2 Acetyl-CoA <=> CoA + Acetoacetyl-CoA (R00238, EC 2.3.1.9). Catalysed by acetyl-CoA C-acetyltransferase: H650_03760, H650_10500.
Acetoacetyl-CoA <=> (R)-3-Hydroxybutanoyl-CoA. (R)-3-Hydroxybutanoyl-CoA + NADP+ <=> Acetoacetyl-CoA + NADPH + H+ (R01977, EC 1.1.1.36). Catalysed by acetoacetyl-CoA reductase: H650_03765.
(R)-3-Hydroxybutanoyl-CoA <=> Crotonoyl-CoA. (R)-3-Hydroxybutanoyl-CoA <=> Crotonoyl-CoA + H2O (R03027, EC 4.2.1.55). Catalysed by 3-hydroxybutyryl-CoA dehydratase: H650_03750.
Hydrogen peroxide => Oxygen. 2 Hydrogen peroxide <=> Oxygen + 2 H2O (R00009, EC 1.11.1.6). Catalysed by catalase: H650_02385, katE (H650_04370).
Glycine => L-Serine. 5,10-Methylenetetrahydrofolate + Glycine + H2O <=> Tetrahydrofolate + L-Serine (R00945, EC 2.1.2.1). Catalysed by glycine hydroxymethyltransferase: H650_08525.
(S)-Malate <=> Pyruvate. (S)-Malate + NAD+ <=> Pyruvate + CO2 + NADH + H+ (R00214, EC 1.1.1.38). Catalysed by malate dehydrogenase (oxaloacetate-decarboxylating): H650_02850.
Acetate => Acetyl-CoA. ATP + Acetate + CoA <=> AMP + Diphosphate + Acetyl-CoA (R00235, EC 6.2.1.1). Catalysed by acetyl-CoA synthetase: H650_17140.
CO2 => Formate. CO2 + Hydrogen <=> Formate (R12754, EC 1.17.98.5). Catalysed by formate dehydrogenase (hydrogenase) / hydrogen-dependent carbon dioxide reductase: H650_09730, H650_17175, H650_17180.
10-Formyltetrahydrofolate => 5,10-Methenyltetrahydrofolate. 5,10-Methenyltetrahydrofolate + H2O <=> 10-Formyltetrahydrofolate + H+ (R01655, EC 3.5.4.9). Catalysed by methylenetetrahydrofolate dehydrogenase (NADP+) / methenyltetrahydrofolate cyclohydrolase: H650_21145.
5,10-Methenyltetrahydrofolate => 5,10-Methylenetetrahydrofolate. 5,10-Methylenetetrahydrofolate + NADP+ <=> 5,10-Methenyltetrahydrofolate + NADPH (R01220, EC 1.5.1.5). Catalysed by methylenetetrahydrofolate dehydrogenase (NADP+) / methenyltetrahydrofolate cyclohydrolase: H650_21145.
5,10-Methylenetetrahydrofolate => 5-Methyltetrahydrofolate. 5-Methyltetrahydrofolate + NAD+ <=> 5,10-Methylenetetrahydrofolate + NADH + H+ (R07168, EC 1.5.1.54). Catalysed by methylenetetrahydrofolate reductase (NADH): metF (H650_15825).
2-Dehydro-3-deoxy-D-gluconate => 2-Dehydro-3-deoxy-6-phospho-D-gluconate. ATP + 2-Dehydro-3-deoxy-D-gluconate <=> ADP + 2-Dehydro-3-deoxy-6-phospho-D-gluconate (R01541, EC 2.7.1.45). Catalysed by 2-dehydro-3-deoxygluconokinase: H650_14015, H650_14195.
Oxaloacetate => Phosphoenolpyruvate. ATP + Oxaloacetate <=> ADP + Phosphoenolpyruvate + CO2 (R00341, EC 4.1.1.49). Catalysed by phosphoenolpyruvate carboxykinase (ATP): H650_13410.
(S)-Malate <=> Pyruvate + CO2. (S)-Malate + NADP+ <=> Pyruvate + CO2 + NADPH + H+ (R00216, EC 1.1.1.40). Catalysed by malate dehydrogenase (oxaloacetate-decarboxylating)(NADP+): H650_08075.
D-Ribose 5-phosphate <=> 5-Phospho-alpha-D-ribose 1-diphosphate. ATP + D-Ribose 5-phosphate <=> AMP + 5-Phospho-alpha-D-ribose 1-diphosphate (R01049, EC 2.7.6.1). Catalysed by ribose-phosphate pyrophosphokinase: H650_01550, H650_13215.
(Z)-But-2-ene-1,2,3-tricarboxylate <=> (2S,3R)-3-Hydroxybutane-1,2,3-tricarboxylate. (2S,3R)-3-Hydroxybutane-1,2,3-tricarboxylate <=> (Z)-But-2-ene-1,2,3-tricarboxylate + H2O (R04425, EC 4.2.1.99). Catalysed by aconitate hydratase 2 / 2-methylisocitrate dehydratase: H650_19430; aconitate hydratase A / 2-methylisocitrate dehydratase: H650_01920.
Crotonoyl-CoA => Butanoyl-CoA. Butanoyl-CoA + NAD+ <=> Crotonoyl-CoA + NADH + H+ (R01171, EC 1.3.1.44). Catalysed by enoyl-[acyl-carrier protein] reductase / trans-2-enoyl-CoA reductase (NAD+): H650_03745.
2-Oxoglutarate => Succinyl-CoA. 2-Oxoglutarate + CoA + NAD+ <=> Succinyl-CoA + CO2 + NADH + H+ (R08549, EC 1.2.1.105). Catalysed by 2-oxoglutarate dehydrogenase E1 component: H650_22335; dihydrolipoyl dehydrogenase: H650_19415; 2-oxoglutarate dehydrogenase E2 component (dihydrolipoamide succinyltransferase): H650_22340.
alpha-D-Glucose 6-phosphate <=> beta-D-Fructose 6-phosphate (R02740, EC 5.3.1.9). Catalysed by glucose-6-phosphate isomerase: pgi.
L-Serine => Ammonia + Pyruvate. L-Serine <=> Pyruvate + Ammonia (R00220, EC 4.3.1.17, 4.3.1.19). Catalysed by L-serine dehydratase: H650_04790, H650_19925; threonine dehydratase: H650_16020.
Ammonia => Carbamoyl phosphate. ATP + Ammonia + HCO3- <=> ADP + Carbamoyl phosphate + H2O (R00150, EC 2.7.2.2). Catalysed by carbamate kinase: H650_17985.
Formate => CO2. Formate + NAD+ <=> H+ + CO2 + NADH (R00519, EC 1.17.1.9). Catalysed by formate dehydrogenase major subunit: H650_01090, H650_15415, H650_15420; formate dehydrogenase iron-sulfur subunit: H650_15410; formate dehydrogenase subunit gamma: H650_15405.
D-Gluconic acid => 6-Phospho-D-gluconate. ATP + D-Gluconic acid <=> ADP + 6-Phospho-D-gluconate (R01737, EC 2.7.1.12). Catalysed by gluconokinase: gntK (H650_13550).
Formaldehyde => Formate. S-Formylglutathione + H2O <=> Formate + Glutathione (R00527, EC 3.1.2.12). Catalysed by S-formylglutathione hydrolase: H650_06545.
Formaldehyde => Formate. S-(Hydroxymethyl)glutathione + NAD+ <=> S-Formylglutathione + NADH + H+ (R06983, EC 1.1.1.284). Catalysed by S-(hydroxymethyl)glutathione dehydrogenase / alcohol dehydrogenase: H650_02290.
D-Glucono-1,5-lactone => D-Gluconic acid. D-Glucono-1,5-lactone + H2O <=> D-Gluconic acid (R01519, EC 3.1.1.17). Catalysed by gluconolactonase: H650_14545.

[Modules complete in this genome]
Serine biosynthesis, glycerate-3P => serine (M00020)
Cysteine biosynthesis, serine => cysteine (M00021)
Citrate cycle, first carbon oxidation, oxaloacetate => 2-oxoglutarate (M00010)
Citrate cycle, second carbon oxidation, 2-oxoglutarate => oxaloacetate (M00011)
Glyoxylate cycle (M00012)
Glycolysis, core module involving three-carbon compounds (M00002)
Pentose phosphate pathway (Pentose phosphate cycle) (M00004)
PRPP biosynthesis, ribose-5P => PRPP (M00005)
Pentose phosphate pathway, oxidative phase, glucose-6P => ribulose-5P (M00006)
Glycolysis (Embden-Meyerhof pathway), glucose => pyruvate (M00001)
Pentose phosphate pathway, non-oxidative phase, fructose-6P => ribose-5P (M00007)
Entner-Doudoroff pathway, glucose-6P => glyceraldehyde-3P + pyruvate (M00008)
Citrate cycle (TCA cycle, Krebs cycle) (M00009)
Glycine cleavage system (M00621)
Phosphate acetyltransferase-acetate kinase pathway, acetyl-CoA => acetate (M00579)
CAM (Crassulacean acid metabolism), dark (M00168)
Pyruvate oxidation, pyruvate => acetyl-CoA (M00307)
